One subsystem of 228574.0 (lanl/friendlyNets), a genome-scale metabolic model of Paenibacillus lactis: 8 reactions and 6 genes.
The model file names no subsystems; reactions are grouped by the subsystem or pathway that their identifiers have in BiGG, VMH, KEGG or MetaCyc, so a group may be only a fragment of its pathway.

reaction | equation | compartment | EC | gene rule | PMID
ATP:thiamine diphosphotransferase | ATP + Thiamin → AMP + TPP + H+ | cytosol | 2.7.6.2 | SJW72_RS16965 | -
Thiamin hydrolase | H2O + Thiamin → 4-Methyl-5--2-hydroxyethyl-thiazole + H+ + Toxopyrimidine | cytosol | 3.5.99.2 | WP_210095377.1 | -
ATP:4-amino-5-hydroxymethyl-2-methylpyrimidine 5-phosphotransferase | Toxopyrimidine + ATP → 4-Amino-5-phosphomethyl-2-methylpyrimidine + ADP + H+ | cytosol | 2.7.1.49 | WP_210095379.1 | -
ATP:4-amino-2-methyl-5-phosphomethylpyrimidine phosphotransferase | ATP + H+ + 4-Amino-5-phosphomethyl-2-methylpyrimidine → ADP + 4-Amino-2-methyl-5-diphosphomethylpyrimidine | cytosol | 2.7.4.7 | WP_210095379.1 | -
2-methyl-4-amino-5-hydroxymethylpyrimidine-diphosphate:4-methyl-5-(2-phosphoethyl)-thiazole 2-methyl-4-aminopyridine-5-methenyltransferase | 4-Methyl-5--2-phosphoethyl-thiazole + 4-Amino-2-methyl-5-diphosphomethylpyrimidine → Thiamine phosphate + PPi | cytosol | 2.5.1.3 | WP_007131223.1 | -
thiamine-phosphate diphosphorylase | 2-(2-Carboxy-4-methylthiazol-5-yl)ethyl phosphate + 2 H+ + 4-Amino-2-methyl-5-diphosphomethylpyrimidine → CO2 + PPi + Thiamine phosphate | cytosol | 2.5.1.3 | WP_007131223.1 | -
ATP:4-methyl-5-(2-hydroxyethyl)-thiazole 2-phosphotransferase | ATP + 4-Methyl-5--2-hydroxyethyl-thiazole → ADP + H+ + 4-Methyl-5--2-phosphoethyl-thiazole | cytosol | 2.7.1.50 | WP_276824961.1 | -
1-Deoxy-D-xylulose-5-phosphate pyruvate-lyase (carboxylating) | Pyruvate + H+ + Glyceraldehyde3-phosphate → CO2 + 1-deoxy-D-xylulose5-phosphate | cytosol | 2.2.1.7 | dxs | -

Genes: WP_007131223.1, WP_210095379.1, SJW72_RS16965, WP_210095377.1, dxs, WP_276824961.1

Subsystem: Thiamine metabolism